Sulfur cycle - Mycobacterium cookii
KEGG pathway mcoo01320
Organism: Mycobacterium cookii (Prokaryotes > Bacteria > Actinomycetota > Mycobacterium)
Projected from a reference pathway through KEGG orthologs, so not all of it need apply to this organism.
Class: Pathway map

## Assimilatory sulfate reduction, sulfate => H2S (module M00176, complete in this genome)
1. Sulfate => Adenylyl sulfate. ATP + Sulfate <=> Diphosphate + Adenylyl sulfate (R00529, EC 2.7.7.4). Catalysed by bifunctional enzyme CysN/CysC: cysNC (MCOO_17640), MCOO_19390; sulfate adenylyltransferase subunit 2: cysD_1 (MCOO_17650), MCOO_19380.
2. Adenylyl sulfate => 3'-Phosphoadenylyl sulfate. ATP + Adenylyl sulfate <=> ADP + 3'-Phosphoadenylyl sulfate (R00509, EC 2.7.1.25). Catalysed by bifunctional enzyme CysN/CysC: cysNC, MCOO_19390.
3. 3'-Phosphoadenylyl sulfate => Sulfite. Thioredoxin + 3'-Phosphoadenylyl sulfate <=> Thioredoxin disulfide + Sulfite + Adenosine 3',5'-bisphosphate (R02021, EC 1.8.4.8). Catalysed by phosphoadenosine phosphosulfate reductase: cysH (MCOO_14430).
4. Sulfite => Hydrogen sulfide. Hydrogen sulfide + 6 Oxidized ferredoxin + 3 H2O <=> Sulfite + 6 Reduced ferredoxin + 6 H+ (R00859, EC 1.8.7.1). Catalysed by sulfite reductase (ferredoxin): sir (MCOO_14420).

## Further reactions
Hydrogen sulfide => L-Cysteine. O-Acetyl-L-serine + Hydrogen sulfide <=> L-Cysteine + Acetate (R00897, EC 2.5.1.47). Catalysed by cysteine synthase: cysK (MCOO_13880).

## Modules complete in this genome
Cysteine biosynthesis, serine => cysteine (M00021)
Assimilatory sulfate reduction, sulfate => H2S (M00176)
